A KEGG organism pathway
Organism: Roseburia intestinalis M50/1 (Prokaryotes > Bacteria > Clostridia > Roseburia)
Derived from the reference map by orthology, which does not show that the pathway is active here.

Reaction sequence 1
(1) Pyruvate => (S)-2-Acetolactate. (S)-2-Acetolactate + CO2 <=> 2 Pyruvate (R00226, EC 2.2.1.6). Catalysed by acetolactate synthase I/II/III large subunit: ROI_35410, ROI_13130; acetolactate synthase I/III small subunit: ROI_24400, ROI_35420.
(2) (S)-2-Acetolactate <=> 3-Hydroxy-3-methyl-2-oxobutanoic acid (R05071, EC 1.1.1.86). Catalysed by ketol-acid reductoisomerase: ROI_24390.
(3) 3-Hydroxy-3-methyl-2-oxobutanoic acid <=> (R)-2,3-Dihydroxy-3-methylbutanoate. (R)-2,3-Dihydroxy-3-methylbutanoate + NADP+ <=> 3-Hydroxy-3-methyl-2-oxobutanoic acid + NADPH + H+ (R04440, EC 1.1.1.86). Catalysed by ketol-acid reductoisomerase: ROI_24390.
Alternative to steps 2-3: (S)-2-Acetolactate => (R)-2,3-Dihydroxy-3-methylbutanoate. (R)-2,3-Dihydroxy-3-methylbutanoate + NADP+ <=> (S)-2-Acetolactate + NADPH + H+ (R04439, EC 1.1.1.86). Catalysed by ketol-acid reductoisomerase: ROI_24390.
(4) (R)-2,3-Dihydroxy-3-methylbutanoate => 3-Methyl-2-oxobutanoic acid. (R)-2,3-Dihydroxy-3-methylbutanoate <=> 3-Methyl-2-oxobutanoic acid + H2O (R04441, EC 4.2.1.9). Catalysed by dihydroxy-acid dehydratase: ROI_06880, ROI_13120.
(5) 3-Methyl-2-oxobutanoic acid => L-Valine. L-Valine + 2-Oxoglutarate <=> 3-Methyl-2-oxobutanoic acid + L-Glutamate (R01214, EC 2.6.1.42). Catalysed by branched-chain amino acid aminotransferase: ROI_00500.
(6) New starting compound: 2-Oxobutanoate => (S)-2-Aceto-2-hydroxybutanoate. Pyruvate + 2-Oxobutanoate <=> (S)-2-Aceto-2-hydroxybutanoate + CO2 (R08648, EC 2.2.1.6). Catalysed by acetolactate synthase I/II/III large subunit: ROI_35410, ROI_13130; acetolactate synthase I/III small subunit: ROI_24400, ROI_35420.
(7) (S)-2-Aceto-2-hydroxybutanoate <=> (R)-3-Hydroxy-3-methyl-2-oxopentanoate (R05069, EC 1.1.1.86). Catalysed by ketol-acid reductoisomerase: ROI_24390.
(8) (R)-3-Hydroxy-3-methyl-2-oxopentanoate <=> (R)-2,3-Dihydroxy-3-methylpentanoate. (R)-2,3-Dihydroxy-3-methylpentanoate + NADP+ <=> (R)-3-Hydroxy-3-methyl-2-oxopentanoate + NADPH + H+ (R05068, EC 1.1.1.86). Catalysed by ketol-acid reductoisomerase: ROI_24390.
(9) (R)-2,3-Dihydroxy-3-methylpentanoate => (S)-3-Methyl-2-oxopentanoic acid. (R)-2,3-Dihydroxy-3-methylpentanoate <=> (S)-3-Methyl-2-oxopentanoic acid + H2O (R05070, EC 4.2.1.9). Catalysed by dihydroxy-acid dehydratase: ROI_06880, ROI_13120.
(10) (S)-3-Methyl-2-oxopentanoic acid => L-Isoleucine. L-Isoleucine + 2-Oxoglutarate <=> (S)-3-Methyl-2-oxopentanoic acid + L-Glutamate (R02199, EC 2.6.1.42). Catalysed by branched-chain amino acid aminotransferase: ROI_00500.

Reaction sequence 2
(1) 3-Methyl-2-oxobutanoic acid + Acetyl-CoA => alpha-Isopropylmalate. alpha-Isopropylmalate + CoA <=> Acetyl-CoA + 3-Methyl-2-oxobutanoic acid + H2O (R01213, EC 2.3.3.13). Catalysed by 2-isopropylmalate synthase: ROI_02210.
(2) alpha-Isopropylmalate <=> (2R,3S)-3-Isopropylmalate. alpha-Isopropylmalate <=> 2-Isopropylmaleate + H2O (R03968, EC 4.2.1.33). Catalysed by 3-isopropylmalate/(R)-2-methylmalate dehydratase large subunit: ROI_24350; 3-isopropylmalate/(R)-2-methylmalate dehydratase small subunit: ROI_24340. Then: (2R,3S)-3-Isopropylmalate <=> 2-Isopropylmaleate + H2O (R04001, EC 4.2.1.33). Catalysed by 3-isopropylmalate/(R)-2-methylmalate dehydratase large subunit: ROI_24350; 3-isopropylmalate/(R)-2-methylmalate dehydratase small subunit: ROI_24340.
(3) (2R,3S)-3-Isopropylmalate => 4-Methyl-2-oxopentanoate. (2R,3S)-3-Isopropylmalate + NAD+ <=> (2S)-2-Isopropyl-3-oxosuccinate + NADH + H+ (R04426, EC 1.1.1.85). Catalysed by 3-isopropylmalate dehydrogenase: ROI_13100. Then: 4-Methyl-2-oxopentanoate + CO2 <=> (2S)-2-Isopropyl-3-oxosuccinate (R01652). Non-enzymatic.

Reaction sequence 3 (genes listed for only part of it)
(1) Pyruvate => (R)-2-Methylmalate. Reaction R07399. No gene is listed for this step.
(2) (R)-2-Methylmalate => 2-Methylmaleate. (R)-2-Methylmalate <=> 2-Methylmaleate + H2O (R03896, EC 4.2.1.35). Catalysed by 3-isopropylmalate/(R)-2-methylmalate dehydratase large subunit: ROI_24350; 3-isopropylmalate/(R)-2-methylmalate dehydratase small subunit: ROI_24340.
(3) 2-Methylmaleate => D-erythro-3-Methylmalate. 2-Methylmaleate + H2O <=> D-erythro-3-Methylmalate (R03898, EC 4.2.1.35). Catalysed by 3-isopropylmalate/(R)-2-methylmalate dehydratase large subunit: ROI_24350; 3-isopropylmalate/(R)-2-methylmalate dehydratase small subunit: ROI_24340.
(4) D-erythro-3-Methylmalate => 2-Oxobutanoate. 2-Oxobutanoate + CO2 + NADH + H+ <=> D-erythro-3-Methylmalate + NAD+ (R00994, EC 1.1.1.85). Catalysed by 3-isopropylmalate dehydrogenase: ROI_13100.

Further reactions
L-Threonine => 2-Oxobutanoate. L-Threonine <=> 2-Oxobutanoate + Ammonia (R00996, EC 4.3.1.19). Catalysed by threonine dehydratase: ROI_10560.
L-Leucine <=> 4-Methyl-2-oxopentanoate. L-Leucine + 2-Oxoglutarate <=> 4-Methyl-2-oxopentanoate + L-Glutamate (R01090, EC 2.6.1.42). Catalysed by branched-chain amino acid aminotransferase: ROI_00500.

Compounds on the reference map, across all species
Pyruvate; Acetyl-CoA; 2-Oxobutanoate; L-Leucine; 3-Methyl-2-oxobutanoic acid; L-Valine; L-Threonine; 4-Methyl-2-oxopentanoate; L-Isoleucine; (S)-3-Methyl-2-oxopentanoic acid; 2-Methylmaleate; alpha-Isopropylmalate; (R)-2-Methylmalate; 2-Isopropylmaleate; 3-Hydroxy-3-methyl-2-oxobutanoic acid; (2S)-2-Isopropyl-3-oxosuccinate; (R)-2,3-Dihydroxy-3-methylbutanoate; (2R,3S)-3-Isopropylmalate; (S)-2-Aceto-2-hydroxybutanoate; (R)-2,3-Dihydroxy-3-methylpentanoate; (S)-2-Acetolactate; D-erythro-3-Methylmalate; (R)-3-Hydroxy-3-methyl-2-oxopentanoate

Name of this pathway: Valine, leucine and isoleucine biosynthesis - Roseburia intestinalis M50/1
KEGG pathway rim00290
Class: Metabolism > Amino acid metabolism

Modules complete in this genome
Valine/isoleucine biosynthesis, pyruvate => valine / 2-oxobutanoate => isoleucine (M00019)
Isoleucine biosynthesis, threonine => 2-oxobutanoate => isoleucine (M00570)
Leucine biosynthesis, 2-oxoisovalerate => 2-oxoisocaproate (M00432)

Related pathways
Glycine, serine and threonine metabolism; Valine, leucine and isoleucine degradation; Pyruvate metabolism
